Reactions with no subsystem in Cytophaga hutchinsonii (strain ATCC 33406 / NCIMB 9469) (part 5 of 5)
Subsystem of Path2Models BMID000000140206, a genome-scale metabolic model of Cytophaga hutchinsonii (strain ATCC 33406 / NCIMB 9469). It holds 714 reactions and 489 genes.

574. MNXR21182_i
   4 H2O + 2 a peptidoglycan dimer (mycobacteria) <=> H(+) + a peptidoglycan with D,D cross-links (mycobacteria) + 4 D-alanine zwitterion + ω, mono-trans,octa-cis-decaprenyl diphosphate  (intracellular)

575. MNXR21372_i, EC 2.4.1.-
   H(+) + ω, mono-trans,octa-cis-decaprenyl diphosphate + a peptidoglycan dimer (mycobacteria) <=> 2 N-acetylglucosamine--N-acetylmuramyl-(pentapeptide) pyrophosphoryl-decaprenol  (intracellular)

576. MNXR62270_i, EC 2.4.1.227
   H(+) + N-acetylglucosamine--N-acetylmuramyl-(pentapeptide) pyrophosphoryl-decaprenol + UDP <=> N-acetylmuramoyl-pentapeptide-diphospho-decaprenol + UDP-N-acetyl-alpha-D-glucosamine(2-)  (intracellular)
   Genes: MetaCyc_GJ83_2734_MONOMER

577. MNXR62269_i, EC 2.7.8.-
   UDP-N-acetylmuramoyl-L-alanyl-D-glutamyl-6-carboxy-L-lysyl-D-alanyl-D-alanine + trans,octacis-decaprenyl phosphate <=> N-acetylmuramoyl-pentapeptide-diphospho-decaprenol + UMP(2-)  (intracellular)
   Genes: MetaCyc_GJ83_2737_MONOMER

578. MNXR37391_i, EC 2.7.8.13
   ditrans,octacis-undecaprenyl phosphate + UDP-N-acetylmuramoyl-L-alanyl-γ-D-glutamyl-L-lysyl-D-alanine <=> N-acetylmuramoyl-L-alanyl-γ-D-glutamyl-L-lysyl- D-alanyl-diphosphoundecaprenol + UMP(2-)  (intracellular)
   Genes: MetaCyc_GJ83_2737_MONOMER

579. MNXR62354_i, EC 2.4.1.227
   H(+) + N-acetylmuramoyl-L-alanyl-D-glutamyl-L-lysyl-D-alanine-diphosphoundecaprenyl-N-acetylglucosamine + UDP <=> N-acetylmuramoyl-L-alanyl-γ-D-glutamyl-L-lysyl- D-alanyl-diphosphoundecaprenol + UDP-N-acetyl-alpha-D-glucosamine(2-)  (intracellular)
   Genes: MetaCyc_GJ83_2734_MONOMER

580. MNXR36198_i, EC 2.7.8.13
   UDP-N-acetylmuramoyl-L-alanyl-gamma-D-glutamyl-L-lysyl-D-alanyl-D-alanine(3-) + ditrans,octacis-undecaprenyl phosphate <=> undecaprenyldiphosphonato-N-acetylmuramoyl-L-alanyl-D-gamma-glutamyl-L-lysyl-D-alanyl-D-alanine + UMP(2-)  (intracellular)
   Genes: MetaCyc_GJ83_2737_MONOMER

581. MNXR21181_i
   4 H2O + 2 a peptidoglycan dimer (mycobacteria) <=> H(+) + a peptidoglycan with L,D cross-links (mycobacteria) + 4 D-alanine zwitterion + ω, mono-trans,octa-cis-decaprenyl diphosphate  (intracellular)

582. MNXR62358_i, EC 3.4.16.4
   H(+) + a peptidoglycan with D,D cross-link (E. faecium) + 4 D-alanine zwitterion + Undecaprenyl diphosphate <=> 2 a peptidoglycan dimer (E. faeciums) + 3 H2O  (intracellular)
   Genes: MetaCyc_GJ83_1362_MONOMER

583. MNXR62357_i, EC 2.4.1.129
   H(+) + a peptidoglycan dimer (E. faeciums) + Undecaprenyl diphosphate <=> 2 N-acetylmuramoyl-L-alanyl-D-isoglutaminyl-N-(β-D-asparaginyl)-L-lysyl-D-alanyl-D-alanine-diphosphoundecaprenyl-N-acetylglucosamine  (intracellular)
   Genes: MetaCyc_GJ83_3302_MONOMER

584. MNXR62348_i, EC 3.4.16.4
   a peptidoglycan dimer (meso-diaminopimelate containing) + 2 H2O <=> a peptidoglycan with D,D cross-links (meso-diaminopimelate containing) + 2 D-alanine zwitterion + Undecaprenyl diphosphate  (intracellular)
   Genes: MetaCyc_GJ83_1362_MONOMER

585. MNXR62278_i, EC 3.4.16.4
   H(+) + a peptidoglycan with D,D cross-link (S. aureus) + 4 D-alanine zwitterion + Undecaprenyl diphosphate <=> 2 a peptidoglycan dimer (S. aureus) + 3 H2O  (intracellular)
   Genes: MetaCyc_GJ83_1362_MONOMER

586. MNXR62347_i, EC 2.4.1.129
   H(+) + a peptidoglycan dimer (S. aureus) + Undecaprenyl diphosphate <=> 2 undecaprenyldiphospho-N-acetyl-(N-acetylglucosaminyl)muramoyl-L-alanyl-D-isoglutaminyl-(glycyl)5-L-lysyl-D-alanyl-D-alanine  (intracellular)
   Genes: MetaCyc_GJ83_3302_MONOMER

587. MNXR19851_i, EC 3.4.16.4
   D-alanine zwitterion + a N-acetylglucosamine--N-acetylmuramyl-(tetrapeptide) pyrophosphoryl-undecaprenol <=> a lipid II + H2O  (intracellular)
   Genes: MetaCyc_GJ83_1362_MONOMER

588. MNXR61525_i, EC 2.4.1.129
   undecaprenyldiphosphonato-N-acetyl-(N-acetylglucosaminyl)muramoyl-L-alanyl-gamma-D-glutamyl-L-lysyl-D-alanyl-D-alanine + peptidoglycan <=> peptidoglycan + Undecaprenyl diphosphate  (intracellular)
   Genes: MetaCyc_GJ83_3302_MONOMER

589. MNXR63920_i, EC 2.4.1.129
   H(+) + a peptidoglycan dimer (meso-diaminopimelate containing) + Undecaprenyl diphosphate <=> 2 N-acetylmuramoyl-L-alanyl-D-glutamyl-meso-2,6-diaminopimelyl-D-alanyl-D-alanine-diphosphoundecaprenyl-N-acetylglucosamine  (intracellular)
   Genes: MetaCyc_GJ83_3302_MONOMER

590. MNXR62355_i, EC 2.4.1.129
   H(+) + a peptidoglycan dimer (tetrapeptide) + Undecaprenyl diphosphate <=> 2 N-acetylmuramoyl-L-alanyl-D-isoglutaminyl-N-(β-D-asparaginyl)-L-lysyl-D-alanine-diphosphoundecaprenyl-N-acetylglucosamine  (intracellular)
   Genes: MetaCyc_GJ83_3302_MONOMER

591. MNXR20956_i
   H2O + plectaniaxanthin <=> 2 H(+) + myxol  (intracellular)
   Genes: MetaCyc_GJ83_2043_MONOMER

592. MNXR61929_i, EC 4.1.99.3
   cyclobutadipyrimidine <=> DNA-Adjacent-Pyrimidines  (intracellular)
   Genes: MetaCyc_GJ83_1056_MONOMER or MetaCyc_GJ83_1058_MONOMER or MetaCyc_GJ83_1965_MONOMER

593. MNXR61653_i, EC 3.1.26.11
   H2O + a tRNA precursor <=> mature tRNA + a single-stranded oligoribonucleotide  (intracellular)
   Genes: MetaCyc_GJ83_1920_MONOMER

594. MNXR56026_i, EC 6.3.2.-
   H(+) + UDP-N-acetylmuramoyl-L-alanyl-D-gamma-glutamyl-meso-2,6-diaminoheptanedioate(4-) + ADP + phosphate <=> ATP + UDP-N-acetyl-alpha-D-muramate + L-Ala-D-Glu-meso-A2pm  (intracellular)
   Genes: MetaCyc_GJ83_1346_MONOMER

595. MNXR22115_i, EC 3.2.1.151, 3.2.1.155
   H2O + xyloglucan <=> XXXG xyloglucan oligosaccharide + XLLG xyloglucan oligosaccharide + XLXG xyloglucan oligosaccharide + XXLG xyloglucan oligosaccharide  (intracellular)
   Genes: MetaCyc_GJ83_1156_MONOMER

596. MNXR8517_i, EC 3.2.1.151, 3.2.1.155
   H2O + xyloglucan <=> a xyloglucan oligosaccharide  (intracellular)
   Genes: MetaCyc_GJ83_1156_MONOMER

597. MNXR37688_i, EC 6.2.1.26
   ADP + phosphate + 4-(2'-carboxyphenyl)-4-oxobutyryl-CoA <=> CoA + 2-succinatobenzoate + ATP  (intracellular)
   Genes: MetaCyc_GJ83_1879_MONOMER

598. MNXR63873_i, EC 2.7.7.-
   single-stranded DNA <=> a short RNA Segment  (intracellular)
   Genes: MetaCyc_GJ83_929_MONOMER

599. MNXR8754_i, EC 5.1.3.3, 5.1.3.-
   beta-D-galactose <=> alpha-D-galactose  (intracellular)
   Genes: MetaCyc_GJ83_664_MONOMER

600. MNXR20373_i, EC 2.7.1.6
   H(+) + alpha-D-galactose 1-phosphate(2-) + ADP <=> ATP + alpha-D-galactose  (intracellular)
   Genes: MetaCyc_GJ83_665_MONOMER

601. D-glycero-beta-D-manno-heptose-7-phosphate aldose-ketose-isomerase (MNXR19002_i), EC 5.3.1.28
   sedoheptulose 7-phosphate(2-) <=> D-glycero-D-manno-heptose 7-phosphate  (intracellular)
   Genes: MetaCyc_GJ83_365_MONOMER
   KEGG R09768

602. MNXR24217_i, EC 3.2.1.-
   a peptidoglycan polymer <=> a peptidoglycan polymer with GlcNAc end + a peptidoglycan polymer with 1,6-anhydromuropeptide end  (intracellular)
   Genes: MetaCyc_GJ83_168_MONOMER

603. MNXR19790_i, EC 3.2.1.73
   lichenan + H2O <=> a short glucan  (intracellular)
   Genes: MetaCyc_GJ83_1730_MONOMER

604. MNXR22480_i, EC 3.2.1.1
   H2O + a long-linear glucan <=> a short glucan  (intracellular)
   Genes: MetaCyc_GJ83_809_MONOMER or MetaCyc_GJ83_960_MONOMER or MetaCyc_GJ83_2409_MONOMER

605. MNXR22483_i, EC 2.4.1.25
   a long-linear glucan + alpha-D-glucose <=> a short glucan  (intracellular)
   Genes: MetaCyc_GJ83_2295_MONOMER

606. MNXR55552_i, EC 2.7.6.5
   H(+) + guanosine 3',5'-bis(diphosphate) + AMP <=> ATP + GDP(2-)  (intracellular)
   Genes: MetaCyc_GJ83_1706_MONOMER

607. MNXR63988_i, EC 1.17.4.-
   H2O + dGDP + an oxidized NrdH glutaredoxin-like protein <=> GDP(2-) + a reduced NrdH glutaredoxin-like protein  (intracellular)

608. MNXR62119_i, EC 1.17.4.-
   CDP + an oxidized NrdH glutaredoxin-like protein <=> H2O + dCDP + a reduced NrdH glutaredoxin-like protein  (intracellular)

609. MNXR63986_i, EC 1.17.4.-
   UDP + a reduced NrdH glutaredoxin-like protein <=> H2O + dUDP + an oxidized NrdH glutaredoxin-like protein  (intracellular)

610. MNXR63987_i, EC 1.17.4.-
   H2O + dADP + an oxidized NrdH glutaredoxin-like protein <=> ADP + a reduced NrdH glutaredoxin-like protein  (intracellular)

611. MNXR19561_i, EC 2.7.10.1, 2.7.10.2
   H(+) + ADP + a protein-L-tyrosine phosphate <=> ATP + a [protein]-L-tyrosine  (intracellular)
   Genes: MetaCyc_GJ83_882_MONOMER or MetaCyc_GJ83_850_MONOMER or MetaCyc_GJ83_2880_MONOMER

612. MNXR20666_i, EC 3.1.3.48
   H2O + a protein-L-tyrosine phosphate <=> a [protein]-L-tyrosine + phosphate  (intracellular)
   Genes: MetaCyc_GJ83_1512_MONOMER or MetaCyc_GJ83_2375_MONOMER or MetaCyc_GJ83_549_MONOMER or MetaCyc_GJ83_1114_MONOMER or MetaCyc_GJ83_2716_MONOMER

613. MNXR61838_i, EC 5.99.1.3
   ATP + double-stranded DNA <=> a negatively supercoiled DNA + ADP + phosphate  (intracellular)
   Genes: MetaCyc_GJ83_1410_MONOMER or MetaCyc_GJ83_1611_MONOMER or MetaCyc_GJ83_1636_MONOMER or MetaCyc_GJ83_1680_MONOMER

614. MNXR20040_i, EC 5.99.1.2
   a negatively supercoiled DNA <=> a relaxed DNA  (intracellular)
   Genes: MetaCyc_GJ83_2296_MONOMER or MetaCyc_GJ83_2345_MONOMER or MetaCyc_GJ83_3595_MONOMER

615. MNXR19579_i, EC 2.7.13.3
   H(+) + a protein N-phospho-L-histidine + ADP <=> ATP + a [protein]-L-histidine  (intracellular)
   Genes: MetaCyc_GJ83_1494_MONOMER or MetaCyc_GJ83_3448_MONOMER or MetaCyc_GJ83_3766_MONOMER

616. beta-Lactamhydrolase (MNXR37040_i), EC 3.5.2.6
   beta-lactam + H2O <=> a substituted β-amino acid  (intracellular)
   Genes: MetaCyc_GJ83_1691_MONOMER or MetaCyc_GJ83_1889_MONOMER or MetaCyc_GJ83_3230_MONOMER
   KEGG R03743

617. MNXR63857_i, EC 2.4.2.43
   2 4-amino-4-deoxy-alpha-L-arabinopyranosyl ditrans,octacis-undecaprenyl phosphate + Kdo2-lipid A(6-) <=> (beta-L-Ara4N)2-(KDO)2-lipid A(2-) + 2 ditrans,octacis-undecaprenyl phosphate  (intracellular)
   Genes: MetaCyc_GJ83_3765_MONOMER

618. MNXR24138_i, EC 4.2.99.18
   a DNA containing a apyrimidinic site <=> a damaged DNA pyrimidine  (intracellular)
   Genes: MetaCyc_GJ83_3688_MONOMER

619. MNXR14493_i, EC 3.2.1.107, 3.2.1.20, 3.2.1.22, 3.2.1.48, 3.2.1.84
   H2O + alpha-maltose <=> 2 alpha-D-glucose  (intracellular)
   Genes: MetaCyc_GJ83_811_MONOMER

620. MNXR61869_i, EC 3.2.1.1
   H2O + alpha-D-glucose <=> alpha-maltopentaose + alpha-D-glucose  (intracellular)
   Genes: MetaCyc_GJ83_809_MONOMER or MetaCyc_GJ83_960_MONOMER or MetaCyc_GJ83_2409_MONOMER

621. MNXR61734_i, EC 3.2.1.1, 3.2.1.98
   H2O + alpha-D-glucose <=> alpha-maltohexaose + alpha-D-glucose  (intracellular)
   Genes: MetaCyc_GJ83_809_MONOMER or MetaCyc_GJ83_960_MONOMER or MetaCyc_GJ83_2409_MONOMER

622. MNXR39720_i, EC 3.2.1.20
   H2O + alpha-maltotriose <=> beta-maltose + alpha-D-glucose  (intracellular)
   Genes: MetaCyc_GJ83_811_MONOMER

623. MNXR61672_i, EC 3.2.1.1
   starch + H2O <=> glucose + beta-maltose  (intracellular)
   Genes: MetaCyc_GJ83_809_MONOMER or MetaCyc_GJ83_960_MONOMER or MetaCyc_GJ83_2409_MONOMER

624. MNXR39730_i, EC 2.4.1.25
   beta-D-glucose + alpha-maltotetraose <=> alpha-maltotriose + beta-maltose  (intracellular)
   Genes: MetaCyc_GJ83_2295_MONOMER

625. MNXR62566_i, EC 2.4.1.25
   linear maltodextrin + alpha-D-glucose <=> linear maltodextrin + beta-maltose  (intracellular)
   Genes: MetaCyc_GJ83_2295_MONOMER

626. 1,4-alpha-D-Glucan:orthophosphate alpha-D-glucosyltransferase (MNXR59286_i), EC 2.4.1.1
   linear maltodextrin + phosphate <=> linear maltodextrin + alpha-D-glucose 1-phosphate(2-)  (intracellular)
   Genes: MetaCyc_GJ83_319_MONOMER
   KEGG R01821, R06050

627. MNXR37313_i
   beta-D-glucose 1-phosphate(2-) <=> alpha-D-glucose 1-phosphate(2-)  (intracellular)

628. D-Glucose-1-phosphate phosphohydrolase (MNXR33042_i), EC 3.1.3.10
   H2O + alpha-D-glucose 1-phosphate(2-) <=> D-glucopyranose + phosphate  (intracellular)
   KEGG R00304

629. MNXR62592_i, EC 2.4.1.25
   alpha-maltotriose + glucan <=> D-glucopyranose + glucan  (intracellular)
   Genes: MetaCyc_GJ83_2295_MONOMER

630. MNXR37629_i, EC 2.4.1.1
   a long-linear glucan + phosphate <=> a long-linear glucan + alpha-D-glucose 1-phosphate(2-)  (intracellular)
   Genes: MetaCyc_GJ83_319_MONOMER

631. MNXR37145_i, EC 2.4.1.1
   alpha-maltotetraose + alpha-D-glucose 1-phosphate(2-) <=> glycogen + phosphate  (intracellular)
   Genes: MetaCyc_GJ83_319_MONOMER

632. MNXR19760_i, EC 3.2.1.3
   H2O + glycogen <=> beta-D-glucose + glycogen  (intracellular)
   Genes: MetaCyc_GJ83_409_MONOMER

633. MNXR19762_i, EC 3.2.1.33
   beta-D-glucose + a debranched limit dextrin <=> a limit dextrin with short branches + H2O  (intracellular)

634. MNXR63669_i, EC 2.4.1.25
   limit dextrin <=> a limit dextrin with short branches  (intracellular)
   Genes: MetaCyc_GJ83_2295_MONOMER

635. MNXR63104_i, EC 3.2.1.21
   H2O + neolinustatin <=> beta-D-glucose + lotaustralin  (intracellular)
   Genes: MetaCyc_GJ83_13_MONOMER or MetaCyc_GJ83_2275_MONOMER or MetaCyc_GJ83_2279_MONOMER or MetaCyc_GJ83_3570_MONOMER or MetaCyc_GJ83_3776_MONOMER or MetaCyc_GJ83_3803_MONOMER

636. MNXR49061_i, EC 3.2.1.21
   beta-D-glucose + a non glucosylated glucose acceptor <=> beta-D-glucoside + H2O  (intracellular)
   Genes: MetaCyc_GJ83_13_MONOMER or MetaCyc_GJ83_2275_MONOMER or MetaCyc_GJ83_2279_MONOMER or MetaCyc_GJ83_3570_MONOMER or MetaCyc_GJ83_3776_MONOMER or MetaCyc_GJ83_3803_MONOMER

637. cellobiose glucohydrolase (MNXR10073_i), EC 3.2.1.108, 3.2.1.21, 3.2.1.74
   2 beta-D-glucose <=> beta-cellobiose + H2O  (intracellular)
   Genes: MetaCyc_GJ83_13_MONOMER or MetaCyc_GJ83_2275_MONOMER or MetaCyc_GJ83_2279_MONOMER or MetaCyc_GJ83_3570_MONOMER or MetaCyc_GJ83_3776_MONOMER or MetaCyc_GJ83_3803_MONOMER
   KEGG R06092

638. MNXR63103_i, EC 3.2.1.21
   H2O + linustatin <=> beta-D-glucose + linamarin  (intracellular)
   Genes: MetaCyc_GJ83_13_MONOMER or MetaCyc_GJ83_2275_MONOMER or MetaCyc_GJ83_2279_MONOMER or MetaCyc_GJ83_3570_MONOMER or MetaCyc_GJ83_3776_MONOMER or MetaCyc_GJ83_3803_MONOMER

639. MNXR23025_i, EC 3.2.1.21
   H2O + cis-beta-D-glucosyl-2-hydroxycinnamate <=> beta-D-glucose + cis-2-coumarate  (intracellular)
   Genes: MetaCyc_GJ83_13_MONOMER or MetaCyc_GJ83_2275_MONOMER or MetaCyc_GJ83_2279_MONOMER or MetaCyc_GJ83_3570_MONOMER or MetaCyc_GJ83_3776_MONOMER or MetaCyc_GJ83_3803_MONOMER

640. MNXR63102_i, EC 3.2.1.21
   H2O + (R)-4-hydroxymandelonitrile beta-D-glucoside <=> beta-D-glucose + hydrogen cyanide + 4-hydroxybenzaldehyde  (intracellular)
   Genes: MetaCyc_GJ83_13_MONOMER or MetaCyc_GJ83_2275_MONOMER or MetaCyc_GJ83_2279_MONOMER or MetaCyc_GJ83_3570_MONOMER or MetaCyc_GJ83_3776_MONOMER or MetaCyc_GJ83_3803_MONOMER

641. MNXR23576_i, EC 3.2.1.3
   H2O + a debranched limit dextrin <=> beta-D-glucose  (intracellular)
   Genes: MetaCyc_GJ83_409_MONOMER

642. MNXR24841_i, EC 3.2.1.93
   H2O + alpha,alpha-trehalose 6-phosphate(2-) <=> beta-D-glucose + beta-D-glucose 6-phosphate(2-)  (intracellular)
   Genes: MetaCyc_GJ83_2599_MONOMER

643. MNXR22897_i, EC 2.4.1.18
   glycogen <=> a glucosylated glycogenin  (intracellular)
   Genes: MetaCyc_GJ83_1343_MONOMER

644. MNXR61970_i, EC 2.4.1.18
   alpha-D-glucose <=> glycogen  (intracellular)
   Genes: MetaCyc_GJ83_1343_MONOMER

645. MNXR61973_i, EC 2.4.1.1
   limit dextrin + alpha-D-glucose 1-phosphate(2-) <=> glycogen + phosphate  (intracellular)
   Genes: MetaCyc_GJ83_319_MONOMER

646. MNXR37839_i, EC 2.4.1.1
   alpha-D-glucose 1-phosphate(2-) <=> a debranched limit dextrin + phosphate  (intracellular)
   Genes: MetaCyc_GJ83_319_MONOMER

647. MNXR63884_i, EC 3.2.1.33
   H2O + limit dextrin <=> alpha-maltotetraose + a debranched limit dextrin  (intracellular)

648. MNXR39737_i, EC 2.4.1.1
   alpha-maltotriose + alpha-D-glucose 1-phosphate(2-) <=> alpha-maltotetraose + phosphate  (intracellular)
   Genes: MetaCyc_GJ83_319_MONOMER

649. MNXR37560_i, EC 2.4.1.1
   a linear malto-oligosaccharide + phosphate <=> a linear malto-oligosaccharide + alpha-D-glucose 1-phosphate(2-)  (intracellular)
   Genes: MetaCyc_GJ83_319_MONOMER

650. MNXR63885_i, EC 2.4.1.1
   phosphate + alpha-D-glucose <=> alpha-D-glucose 1-phosphate(2-) + alpha-D-glucose  (intracellular)
   Genes: MetaCyc_GJ83_319_MONOMER

651. MNXR62020_i, EC 3.2.1.20
   H2O + alpha-D-glucose <=> alpha-D-glucose + alpha-D-glucose  (intracellular)
   Genes: MetaCyc_GJ83_811_MONOMER

652. MNXR14470_i, EC 3.2.1.-, 3.2.1.20, 3.2.1.3
   H2O + nigerose <=> 2 alpha-D-glucose  (intracellular)
   Genes: MetaCyc_GJ83_2154_MONOMER or MetaCyc_GJ83_3434_MONOMER

653. MNXR61972_i, EC 2.4.1.21
   ADP + alpha-D-glucose <=> ADP-D-glucose + alpha-D-glucose  (intracellular)
   Genes: MetaCyc_GJ83_1578_MONOMER or MetaCyc_GJ83_3828_MONOMER

654. MNXR63373_i, EC 2.4.1.18
   alpha-D-glucose <=> starch  (intracellular)
   Genes: MetaCyc_GJ83_1343_MONOMER

655. MNXR22478_i, EC 3.2.1.1
   starch + H2O <=> a large-branched glucan  (intracellular)
   Genes: MetaCyc_GJ83_809_MONOMER or MetaCyc_GJ83_960_MONOMER or MetaCyc_GJ83_2409_MONOMER

656. MNXR20028_i, EC 4.2.99.18
   a 3'-terminal unsaturated sugar + a 5'-phosphopolynucleotide <=> a DNA containing abasic site  (intracellular)
   Genes: MetaCyc_GJ83_3688_MONOMER

657. MNXR20567_i, EC 2.7.1.59
   H(+) + N-acetyl-D-glucosamine 6-phosphate + ADP <=> N-acetyl-beta-D-glucosamine + ATP  (intracellular)
   Genes: MetaCyc_GJ83_793_MONOMER

658. MNXR22956_i, EC 4.2.1.17
   a cis-2-enoyl-CoA + H2O <=> a (3R)-3-hydroxyacyl-CoA  (intracellular)
   Genes: MetaCyc_GJ83_17_MONOMER or MetaCyc_GJ83_3177_MONOMER

659. MNXR62029_i, EC 4.2.1.17
   H2O + methylacrylyl-CoA <=> 3-hydroxy-2-methylpropanoyl-CoA(4-)  (intracellular)
   Genes: MetaCyc_GJ83_17_MONOMER or MetaCyc_GJ83_3177_MONOMER

660. MNXR63871_i
   ADP + single-stranded DNA + phosphate <=> a supercoiled duplex DNA + ATP  (intracellular)
   Genes: MetaCyc_GJ83_308_MONOMER or MetaCyc_GJ83_1552_MONOMER or MetaCyc_GJ83_2238_MONOMER or MetaCyc_GJ83_3675_MONOMER

661. MNXR62226_i, EC 4.1.2.25
   glycolaldehyde + 2-amino-6-(hydroxymethyl)-7,8-dihydropteridin-4-ol <=> 7,8-dihydromonapterin  (intracellular)
   Genes: MetaCyc_GJ83_769_MONOMER

662. MNXR24206_i, EC 2.7.7.-
   an insertion sequence element IS30 <=> an insertion sequence IS30 with integrated transposon  (intracellular)
   Genes: MetaCyc_GJ83_248_MONOMER or MetaCyc_GJ83_389_MONOMER or MetaCyc_GJ83_459_MONOMER or MetaCyc_GJ83_575_MONOMER or MetaCyc_GJ83_1437_MONOMER or MetaCyc_GJ83_1438_MONOMER or MetaCyc_GJ83_1526_MONOMER or MetaCyc_GJ83_2174_MONOMER or MetaCyc_GJ83_2175_MONOMER or MetaCyc_GJ83_2176_MONOMER or MetaCyc_GJ83_2311_MONOMER or MetaCyc_GJ83_2327_MONOMER or MetaCyc_GJ83_2355_MONOMER or MetaCyc_GJ83_2536_MONOMER or MetaCyc_GJ83_2539_MONOMER or MetaCyc_GJ83_3051_MONOMER or MetaCyc_GJ83_3280_MONOMER or MetaCyc_GJ83_3315_MONOMER or MetaCyc_GJ83_3364_MONOMER or MetaCyc_GJ83_3610_MONOMER

663. MNXR9193_i, EC 5.4.99.28
   a tRNA pseudouridine32 <=> a tRNA uridine32  (intracellular)
   Genes: MetaCyc_GJ83_1838_MONOMER or MetaCyc_GJ83_3217_MONOMER or MetaCyc_GJ83_3474_MONOMER

664. MNXR9197_i, EC 5.4.99.20
   a 23S rRNA pseudouridine2457 <=> a 23S rRNA uridine2457  (intracellular)
   Genes: MetaCyc_GJ83_1838_MONOMER or MetaCyc_GJ83_3217_MONOMER or MetaCyc_GJ83_3474_MONOMER

665. MNXR9199_i, EC 5.4.99.22
   a pseudouridine2605 in 23S rRNA <=> a 23S rRNA uridine2605  (intracellular)
   Genes: MetaCyc_GJ83_1838_MONOMER or MetaCyc_GJ83_3217_MONOMER or MetaCyc_GJ83_3474_MONOMER

666. MNXR26369_i, EC 6.3.2.10
   H(+) + UDP-N-acetylmuramoyl-L-alanyl-gamma-D-glutamyl-L-lysyl-D-alanyl-D-alanine(3-) + ADP + phosphate <=> ATP + D-alanyl-D-alanine + UDP-N-acetylmuramoyl-L-alanyl-D-gamma-glutamyl-L-lysine(3-)  (intracellular)
   Genes: MetaCyc_GJ83_707_MONOMER

667. MNXR21745_i, EC 5.4.99.24
   a 23S rRNA pseudouridine955/2504/2580 <=> a 23S rRNA uridine955/2504/2580  (intracellular)
   Genes: MetaCyc_GJ83_1838_MONOMER or MetaCyc_GJ83_3217_MONOMER or MetaCyc_GJ83_3474_MONOMER

668. MNXR9198_i, EC 5.4.99.21
   a 23S rRNA pseudouridine2604 <=> a uridine2604 in 23S rRNA  (intracellular)
   Genes: MetaCyc_GJ83_1838_MONOMER or MetaCyc_GJ83_3217_MONOMER or MetaCyc_GJ83_3474_MONOMER

669. MNXR2316_i, EC 6.3.3.2
   (6R)-5,10-methenyltetrahydrofolate + ADP + phosphate <=> (6S)-5-formyltetrahydrofolate(2-) + ATP  (intracellular)
   Genes: MetaCyc_GJ83_695_MONOMER

670. MNXR21744_i, EC 5.4.99.23
   a 23S rRNA pseudouridine1911/1915/1917 <=> a 23S rRNA uridine1911/1915/1917  (intracellular)
   Genes: MetaCyc_GJ83_1838_MONOMER or MetaCyc_GJ83_3217_MONOMER or MetaCyc_GJ83_3474_MONOMER

671. Adenosine 3',5'-bisphosphate 3'-phosphohydrolase (MNXR965_i), EC 3.1.3.7
   H2O + adenosine 3',5'-bisphosphate <=> AMP + phosphate  (intracellular)
   Genes: MetaCyc_GJ83_646_MONOMER
   KEGG R00188

672. MNXR61732_i, EC 3.2.1.96
   H2O + a glycopeptide-D-mannosyl-N4-(N-acetyl-D-glucosaminyl)2-asparagine <=> a glycopeptide-D-mannosyl-N4-N-acetyl-D-glucosamine + N-acetyl-D-glucosamine-asparagine  (intracellular)
   Genes: MetaCyc_GJ83_1469_MONOMER

673. ATP:1,6-anhydro-N-acetylmuramate 6-phosphotransferase (MNXR726_i), EC 2.7.1.170
   H2O + 1,6-anhydro-N-acetyl-beta-muramate + ATP <=> H(+) + N-acetyl-beta-muramate 6-phosphate + ADP  (intracellular)
   Genes: MetaCyc_GJ83_3270_MONOMER
   KEGG R09640

674. MNXR20792_i
   (S)-4,5-dihydroxypentane-2,3-dione <=> (2S,4S)-2-methyl-2,4-dihydroxydihydrofuran-3-one  (intracellular)

675. MNXR20794_i
   H2O + (2S,4S)-2-methyl-2,4-dihydroxydihydrofuran-3-one <=> (2S,4S)-2-methyl-2,3,3,4-tetrahydroxytetrahydrofuran  (intracellular)

676. MNXR56106_i
   H(+) + picolinate + H2O <=> 2-aminomuconic 6-semialdehyde  (intracellular)

677. MNXR63002_i
   2-Hydroxy-2,4-pentadienoate <=> (3Z)-2-oxopent-3-enoate  (intracellular)

678. MNXR24096_i, EC 1.14.13.105
   H(+) + 3-isopropenyl-6-oxoheptanoate <=> 7-hydroxy-4-isopropenyl-7-methyloxepan-2-one  (intracellular)

679. MNXR48354_i, EC 5.4.99.12
   a tRNA pseudouridine38-40 <=> a tRNA uridine38-40  (intracellular)
   Genes: MetaCyc_GJ83_493_MONOMER

680. MNXR62124_i
   (S)-4,5-dihydroxypentane-2,3-dione <=> (2R,4S)-2-methyl-2,4-dihydroxydihydrofuran-3-one  (intracellular)

681. MNXR62125_i
   H2O + (2R,4S)-2-methyl-2,4-dihydroxydihydrofuran-3-one <=> (2R,4S)-2-methyltetrahydrofuran-2,3,3,4-tetrol  (intracellular)

682. MNXR63184_i
   2-acylglycerol <=> a monoacylglycerol  (intracellular)

683. MNXR19648_i, EC 3.1.21.2
   an AP(apurinic or apyrimidinic) site created by glycosylic bond cleavage <=> AP site removed from DNA  (intracellular)
   Genes: MetaCyc_GJ83_3122_MONOMER

684. MNXR62415_i, EC 3.2.1.52
   H2O + an N-acetyl-D-galactosalaminyl-[glycoprotein] <=> Polysaccharide + N-acetyl-beta-D-galactosamine  (intracellular)
   Genes: MetaCyc_GJ83_479_MONOMER

685. MNXR49662_i, EC 3.2.1.4
   cellodextrin <=> cellulose + H2O  (intracellular)
   Genes: MetaCyc_GJ83_1109_MONOMER or MetaCyc_GJ83_1236_MONOMER or MetaCyc_GJ83_1278_MONOMER or MetaCyc_GJ83_2154_MONOMER or MetaCyc_GJ83_2241_MONOMER or MetaCyc_GJ83_3434_MONOMER or MetaCyc_GJ83_1398_MONOMER or MetaCyc_GJ83_1653_MONOMER or MetaCyc_GJ83_1845_MONOMER or MetaCyc_GJ83_2108_MONOMER or MetaCyc_GJ83_2796_MONOMER

686. MNXR62645_i, EC 3.2.1.52
   H2O + beta-D-GlcpNAc-(1->4)-beta-D-GlcpNAc-(1->4)-beta-D-GlcpNAc <=> N-acetyl-D-glucosamine + N,N'-diacetylchitobiose  (intracellular)
   Genes: MetaCyc_GJ83_479_MONOMER

687. MNXR62242_i, EC 3.1.3.62
   H2O + 1D-myo-inositol hexakisphosphate <=> phosphate + D-myo-inositol (1,2,3,4,5)-pentakisphosphate  (intracellular)
   Genes: MetaCyc_GJ83_3112_MONOMER

688. MNXR61712_i, EC 3.2.1.52
   an N-acetyl-β-D-hexosaminide + H2O <=> an N-acetyl-β-D-hexosamine + A  (intracellular)
   Genes: MetaCyc_GJ83_479_MONOMER

689. MNXR24324_i, EC 3.1.13.1
   AMP + RNase II substrate with no poly-A tail <=> RNase II poly-A substrate mRNA  (intracellular)
   Genes: MetaCyc_GJ83_3541_MONOMER or MetaCyc_GJ83_3682_MONOMER or MetaCyc_GJ83_471_MONOMER

690. MNXR24194_i, EC 5.99.1.-
   a DNA segment <=> a DNA segment in reverse orientation  (intracellular)
   Genes: MetaCyc_GJ83_3039_MONOMER

691. MNXR22400_i
   cyclic- 3,4-O-oxalyl-L-threonate <=> cyclic-2,3-O-oxalyl-L-threonate  (intracellular)

692. MNXR22398_i
   2,3-diketogulonate <=> 2-carboxy-L-xylonolactone  (intracellular)

693. MNXR22399_i
   H2O + 2-carboxy-L-xylonolactone <=> H(+) + 2-carboxy-L-threo-pentonate  (intracellular)

694. MNXR63859_i, EC 3.1.11.5
   double-stranded DNA <=> a 5'-phosphooligonucleotide  (intracellular)
   Genes: MetaCyc_GJ83_913_MONOMER or MetaCyc_GJ83_2319_MONOMER

695. MNXR24544_i, EC 2.3.1.-
   a (R)-3-hydroxylignoceroyl-[acp] <=> a trans-tetracos-2-enoyl-[acp] + H2O  (intracellular)

696. MNXR24494_i, EC 2.3.1.-
   a (R)-3-hydroxyarachidoyl-[acp] <=> a trans-eicos-2-enoyl-[acp] + H2O  (intracellular)

697. MNXR61873_i, EC 3.1.1.29
   H2O + N-substituted aminoacyl-tRNA <=> an N-substituted amino acid + polynucleotide  (intracellular)
   Genes: MetaCyc_GJ83_2621_MONOMER

698. MNXR62606_i, EC 3.1.1.29
   H2O + Asn-tRNA(Asn) <=> 2 H(+) + L-asparagine zwitterion + tRNA(Asn)  (intracellular)
   Genes: MetaCyc_GJ83_2621_MONOMER

699. MNXR20037_i, EC 5.3.3.14
   a cis-Δ3-decenoyl-[acp] <=> a trans-Δ2-decenoyl-[acp]  (intracellular)

700. RXN-14006
   S-methyl-5-thio-D-ribulose 1-phosphate(2-) <=> 1-methylthio-xylulose 5-phosphate: C6H11O7PS  (intracellular)

701. MNXR19655_i, EC 3.1.22.4
   DNA combined with exogenous DNA to form a recombinational junction <=> resolution of recombinational junction formation of two intact strands  (intracellular)
   Genes: MetaCyc_GJ83_383_MONOMER or MetaCyc_GJ83_2190_MONOMER

702. BIOMASS_REACTION
   glycine + L-tyrosine zwitterion + L-aspartate(1-) + L-lysinium(1+) + L-threonine zwitterion + L-isoleucine zwitterion + L-leucine zwitterion + L-valine zwitterion + L-argininium(1+) + L-asparagine zwitterion + glutamate(1-) + L-glutamine zwitterion + L-proline + L-histidine zwitterion + L-alanine zwitterion + L-serine + L-cysteine zwitterion + L-methionine zwitterion + L-phenylalanine + L-tryptophan zwitterion + AMP + GMP(3-) + CMP + UMP(2-) + dAMP + dGMP(2-) + dCMP(2-) + dTMP + glycogen + ATP => ADP + phosphate + biomass  (biomass)

703. MNXR63593_i, EC 1.11.1.7
   hydrogen peroxide + 2 Betanidin <=> betanidin quinone + 2 H2O + Betanidin  (intracellular)
   Genes: MetaCyc_GJ83_2255_MONOMER

704. ATP:protein phosphotransferase (MNXR59119_i), EC 2.7.1.13, 2.7.11.1, 2.7.11.10, 2.7.11.11, 2.7.11.12, 2.7.11.13, 2.7.11.17, 2.7.11.21, 2.7.11.22, 2.7.11.24, 2.7.11.25, 2.7.11.30, 2.7.11.8, 2.7.11.9, 2.7.12.1, 2.7.12.2
   ATP + protein polypeptide chain <=> a phosphoprotein + ADP  (intracellular)
   Genes: MetaCyc_GJ83_988_MONOMER or MetaCyc_GJ83_2147_MONOMER
   KEGG R00162

705. Phosphoprotein phosphohydrolase (MNXR59120_i), EC 3.1.3.16
   H2O + a phosphoprotein <=> protein polypeptide chain + phosphate  (intracellular)
   Genes: MetaCyc_GJ83_1577_MONOMER
   KEGG R00164

706. MNXR61880_i, EC 2.3.2.8
   protein polypeptide chain + Arg-tRNA(Arg) <=> tRNA(Arg) + a [protein]-L-arginine  (intracellular)
   Genes: MetaCyc_GJ83_2148_MONOMER

707. MNXR61705_i, EC 3.2.1.37
   H2O + xylotetraose <=> beta-D-xylose  (intracellular)
   Genes: MetaCyc_GJ83_1236_MONOMER or MetaCyc_GJ83_2049_MONOMER

708. MNXR61727_i, EC 3.2.1.8
   H2O + a (1→4)-β-D-xylan <=> xylotetraose  (intracellular)
   Genes: MetaCyc_GJ83_1238_MONOMER or MetaCyc_GJ83_2047_MONOMER or MetaCyc_GJ83_2048_MONOMER or MetaCyc_GJ83_2381_MONOMER or MetaCyc_GJ83_2110_MONOMER

709. MNXR15570_i, EC 5.3.3.-
   2-oxohept-3-enedioate <=> 2-oxohept-3-enedioate  (intracellular)
   Genes: MetaCyc_GJ83_1893_MONOMER

710. MNXR20019_i, EC 4.2.2.2
   a pectate <=> a pectate + a pectate oligosaccharide with 4-(4-deoxy-α-D-galact-4-enuronosyl)-D-galacturonate end  (intracellular)
   Genes: MetaCyc_GJ83_1163_MONOMER

711. MNXR63694_i, EC 2.4.2.24
   UDP + a (1→4)-β-D-xylan <=> UDP-alpha-D-xylose + a (1→4)-β-D-xylan  (intracellular)
   Genes: MetaCyc_GJ83_865_MONOMER

712. MNXR19827_i, EC 3.4.11.-, 3.4.11.2, 3.4.21.-
   polypeptide <=> 2 polypeptide  (intracellular)
   Genes: MetaCyc_GJ83_174_MONOMER or MetaCyc_GJ83_583_MONOMER or MetaCyc_GJ83_1439_MONOMER or MetaCyc_GJ83_53_MONOMER or MetaCyc_GJ83_3000_MONOMER or MetaCyc_GJ83_3027_MONOMER

713. MNXR20341_i, EC 3.6.1.11
   H2O + long chain polyphosphate <=> long chain polyphosphate + phosphate  (intracellular)
   Genes: MetaCyc_GJ83_327_MONOMER or MetaCyc_GJ83_1429_MONOMER

714. MNXR20651_i, EC 2.7.4.1
   ATP + long chain polyphosphate <=> long chain polyphosphate + ADP  (intracellular)
   Genes: MetaCyc_GJ83_1411_MONOMER